Pentose phosphate pathway in Enterococcus avium
Subsystem of 33945.8 (emmamglass/ProbioticsAndWomensHealth), a genome-scale metabolic model of Enterococcus avium. It holds 21 reactions and 69 genes.
The model file names no subsystems; reactions are grouped by the subsystem or pathway that their identifiers have in BiGG, VMH, KEGG or MetaCyc, so a group may be only a fragment of its pathway.
Identifiers like pcib:F9282_09580 are KEGG genes, often of other species, which seem to stand in for this genome's matching genes.

reaction | equation | compartment | EC | gene rule | PMID
rxn33469_c: Ribokinase | D-Ribose + ATP <-> ribose-5-phosphate + ADP + H+ | cytosol | 2.7.1.15 | pcib:F9282_09580 or vga:BSQ33_03655 or mbj:KQ51_01759 or ehr:EHR_02125 or byl:A4V09_09790 or phau:PH4a_17015 or efl:EF62_2288 or pvl:AOB99_08105 or gqu:AWC35_12475 or eav:EH197_00840 or prag:EKN56_09695 | -
rxn38273_c: 5-phosphoribose pyrophosphorylase | ATP + ribose-5-phosphate <-> AMP + H+ + PRPP | cytosol | 2.7.6.1 | lot:AXF11_05840 or eav:EH197_11365 or eav:EH197_07665 | -
rxn38284_c: 5-phosphoribose isomerase | ribose-5-phosphate <-> D-Ribulose5-phosphate | cytosol | 5.3.1.6 | egv:EGCR1_15850 or eav:EH197_07785 or eav:EH197_06185 | -
rxn28146_c: Erythrose-4-Phosphate Epimerase | D-Ribulose5-phosphate <-> D-Xylulose5-phosphate | cytosol | 5.1.3.1 | eav:EH197_22355 or efm:M7W_1508 or cml:BN424_1535 or eav:EH197_20875 | -
rxn01187_c: D-Xylulose 5-Phosphate D-Glyceraldehyde-3-Phosphate-Lyase (Adding Phosphate; Acetyl-Phosphate-Forming) | D-Xylulose5-phosphate + Phosphate -> Glyceraldehyde3-phosphate + H2O + Acetylphosphate | cytosol | 4.1.2.22, 4.1.2.9 | eav:EH197_06425 or eav:EH197_04940 | -
rxn33318_c: Transaldolase | Sedoheptulose7-phosphate + Glyceraldehyde3-phosphate <-> D-fructose-6-phosphate + D-Erythrose4-phosphate | cytosol | 2.2.1.2 | cpat:CLPA_c08110 or efl:EF62_2583 or eav:EH197_06655 or eav:EH197_06190 | -
rxn27536_c: D-Fructose 6-phosphate:D-glyceraldehyde-3-phosphate glycolaldehyde transferase | D-Xylulose5-phosphate + D-Erythrose4-phosphate <-> Glyceraldehyde3-phosphate + 6-O-phosphonato-beta-D-fructofuranose | cytosol | 2.2.1.1 | apv:Apar_0129 or eav:EH197_05545 or eav:EH197_03225 or rfa:A3L23_04943 or eav:EH197_06225 or eav:EH197_06230 or eav:EH197_08250 or eav:EH197_15090 or eav:EH197_08245 or eav:EH197_03230 | -
rxn00784_c: 2-Deoxy-D-Ribose-5-Phosphate Acetaldehyde-Lyase (D-Glyceraldehyde-3-Phosphate-Forming) | deoxyribose-5-phosphate <-> Acetaldehyde + Glyceraldehyde3-phosphate | cytosol | 4.1.2.4 | eav:EH197_07005 or eav:EH197_02570 or eav:EH197_02755 or eav:EH197_09590 or eav:EH197_22860 | -
rxn34273_c: Transketolase | D-Xylulose5-phosphate + alpha-D-Ribose 5-phosphate <-> Glyceraldehyde3-phosphate + Sedoheptulose7-phosphate | cytosol | 2.2.1.1 | apv:Apar_0129 or eav:EH197_05545 or eav:EH197_03225 or rfa:A3L23_04943 or eav:EH197_06225 or eav:EH197_06230 or eav:EH197_08250 or eav:EH197_15090 or eav:EH197_08245 or eav:EH197_03230 | -
rxn03884_c: 2-Dehydro-3-Deoxy-D-Gluconate-6-Phosphate D-Glyceraldehyde-3-Phosphate-Lyase | 2-Keto-3-deoxy-6-phosphogluconate <-> Pyruvate + Glyceraldehyde3-phosphate | cytosol | 4.1.2.-, 4.1.2.14 | fmo:C4N19_01595 or eav:EH197_02320 or eav:EH197_17120 | -
rxn16622_c: D-Arabino-Hex-3-Ulose-6-Phosphate Isomerase | D-arabino-6-Phospho-hex-3-ulose <-> 6-O-phosphonato-beta-D-fructofuranose | cytosol | 5.3.1.27 | eav:EH197_09435 or egv:EGCR1_06900 or mcub:MCBB_0119 or eav:EH197_17125 or efm:M7W_1509 or sah:SaurJH1_2813 or eav:EH197_05790 | -
rxn38009_c: Phosphogluconate Dehydrogenase (Decarboxylating) | 6-Phospho-D-gluconate + NADP <-> NADPH + CO2 + D-Ribulose5-phosphate | cytosol | 1.1.1.351, 1.1.1.44 | ess:ATZ33_13100 or eav:EH197_16495 or snu:SPNA45_01674 | -
rxn03643_c: D-Arabino-Hex-3-Ulose-6-Phosphate Formaldehyde-Lyase (D-Ribulose-5-Phosphate-Forming) | Formaldehyde + D-Ribulose5-phosphate <-> D-arabino-6-Phospho-hex-3-ulose | cytosol | 4.1.2.43 | eav:EH197_09440 or eav:EH197_17130 or eav:EH197_05785 | -
rxn15220_c: ATP:2-dehydro-3-deoxy-D-gluconate 6-phosphotransferase | 2-keto-3-deoxygluconate + ATP <-> 2-Dehydro-3-deoxy-D-galactonate 6-phosphate + ADP + H+ | cytosol | 2.7.1.45 | eav:EH197_17135 or pse:NH8B_4087 | -
rxn34262_c: Phosphoglucomutase | Ribose 1-phosphate <-> alpha-D-Ribose 5-phosphate | cytosol | 5.4.2.2, 5.4.2.7 | eav:EH197_22830 or eav:EH197_05355 or sll:SLITO_v1c08020 or eav:EH197_10840 | -
rxn01986_c: 2-Deoxy-D-ribose 1-phosphate 1,5-phosphomutase | deoxyribose-1-phosphate <-> deoxyribose-5-phosphate | cytosol | 5.4.2.7 | eav:EH197_22830 or eav:EH197_05355 | -
rxn01987_c: Deoxyribokinase | deoxyribose-5-phosphate + ADP + H+ <-> Thyminose + ATP | cytosol | 2.7.1.15 | pcib:F9282_09580 or vga:BSQ33_03655 or mbj:KQ51_01759 or ehr:EHR_02125 or byl:A4V09_09790 or phau:PH4a_17015 or efl:EF62_2288 or pvl:AOB99_08105 or gqu:AWC35_12475 or eav:EH197_00840 or prag:EKN56_09695 | -
rxn34226_c: Gluconokinase | GLCN + ATP <-> ADP + H+ + 6-Phospho-D-gluconate | cytosol | 2.7.1.12 | eav:EH197_13775 | -
rxn19018_c: 6-Phosphogluconolactonase | 6-phospho-D-glucono-1-5-lactone + H2O <-> H+ + 6-Phospho-D-gluconate | cytosol | 3.1.1.31 | eav:EH197_19580 or scc:Spico_0154 | -
rxn27876_c: ATP:(R)-glycerate 2-phosphotransferase | ATP + Glycerate <-> ADP + H+ + 2-Phospho-D-glycerate | cytosol | 2.7.1.-, 2.7.1.165, 2.7.1.31 | eav:EH197_11200 | -
rxn38115_c: 6-phosphoglucose dehydrogenase | NADP + beta-D-Glucose 6-phosphate <-> NADPH + H+ + 6-phospho-D-glucono-1-5-lactone | cytosol | 1.1.1.49 | eav:EH197_19040 | -